One subsystem of Akkermansia muciniphila ATCC BAA 835 (maitevs/proyecto_redes), a genome-scale metabolic model of Akkermansia muciniphila: 36 reactions and 38 genes.
The model file names no subsystems; reactions are grouped by the subsystem or pathway that their identifiers have in BiGG, VMH, KEGG or MetaCyc, so a group may be only a fragment of its pathway.

1. Alpha, Alpha-Trehalase, EC 3.2.1.28
   H2O + Trehalose => 2 D-glucose  (cytosol)
   Genes: 349741_23_peg_1487

2. Alcohol dehydrogenase (butanol), EC 1.1.1, 1.1.1.-
   Butanol + NAD+ <=> Butanal + H+ + NADH  (cytosol)
   Genes: 349741_23_peg_1857

3. A-galactosidase (melibiose), EC 3.2.1.22
   H2O + Melibiose => D-Galactose + D-glucose  (cytosol)
   Genes: 349741_23_peg_1011 or 349741_23_peg_1401

4. B-galactosidase, EC 3.2.1.108, 3.2.1.23
   H2O + Lactose => D-Galactose + D-glucose  (cytosol)
   Genes: 349741_23_peg_974 or 349741_23_peg_1972 or 349741_23_peg_1968 or 349741_23_peg_344 or 349741_23_peg_1971 or 349741_23_peg_623 or 349741_23_peg_1974 or 349741_23_peg_1995 or 349741_23_peg_907

5. Arabinose-5-phosphate isomerase, EC 5.3.1.13
   D-ribulose 5-phosphate(2-) <=> D-Arabinose 5-phosphate  (cytosol)
   Genes: 349741_23_peg_602

6. Alcohol dehydrogenase (glycerol), EC 1.1.1.21, 1.1.1.72
   D-Glyceraldehyde + H+ + NADH <=> Glycerol + NAD+  (cytosol)
   Genes: 349741_23_peg_2266

7. Glycerol-3-phosphate dehydrogenase (NADP), EC 1.1.1.94
   Glycerol 3-phosphate + NADP+ => Dihydroxyacetone phosphate + H+ + NADPH  (cytosol)
   Genes: 349741_23_peg_938

8. Alkaline Phosphatase, EC 3.1.3, 3.1.3.1, 3.1.3.2
   Dihydroxyacetone phosphate + H2O => Glycerone + phosphate  (cytosol)
   Genes: 349741_23_peg_1029

9. L-fuculose 1-phosphate aldolase, EC 4.1.2.17
   L-Fucose 1-phosphate <=> Dihydroxyacetone phosphate + (S)-lactaldehyde  (cytosol)

10. Lacaldehyde reductase (S-propane-1,2-diol forming), EC 1.1.1.77
   H+ + (S)-lactaldehyde + NADH <=> (S)-propane-1,2-diol + NAD+  (cytosol)

11. Phosphoglucomutase, EC 5.4.2.2, 5.4.2.5, 5.4.2.8
   D-Glucose 1-phosphate <=> D-Glucose 6-phosphate  (cytosol)

12. Phosphomannomutase, EC 5.4.2.8
   D-Mannose 1-phosphate <=> D-Mannose 6-phosphate  (cytosol)
   Genes: 349741_23_peg_191

13. Mannose-6-Phosphate Isomerase, EC 5.3.1.8
   D-Mannose 6-phosphate <=> D-Fructose 6-phosphate  (cytosol)
   Genes: 349741_23_peg_1469

14. UDPglucose 4-Epimerase, EC 5.1.3.2
   UDPglucose <=> UDP-D-galactose(2-)  (cytosol)
   Genes: 349741_23_peg_37 or 349741_23_peg_1328

15. N-Acetylglucosamine-6-Phosphate Deacetylase, EC 3.5.1.25
   N-acetyl-D-glucosamine 6-phosphate(2-) + H2O => Acetate + D-Glucosamine 6-phosphate  (cytosol)
   Genes: 349741_23_peg_1124

16. Glucosamine-6-Phosphate Deaminase, EC 3.5.99.6
   D-Glucosamine 6-phosphate + H2O => D-Fructose 6-phosphate + Ammonium  (cytosol)
   Genes: 349741_23_peg_2159

17. Amylomaltase (maltotriose), EC 2.4.1.25
   Maltose + Maltotriose => D-glucose + Maltotetraose  (cytosol)
   Genes: 349741_23_peg_1922

18. Amylomaltase (maltotetraose), EC 2.4.1.25
   Maltose + Maltotetraose => D-glucose + Maltopentaose  (cytosol)
   Genes: 349741_23_peg_1922

19. Amylomaltase (maltopentaose), EC 2.4.1.25
   Maltose + Maltopentaose => D-glucose + Maltohexaose  (cytosol)
   Genes: 349741_23_peg_1922

20. Amylomaltase (maltohexaose), EC 2.4.1.25
   Maltose + Maltohexaose => D-glucose + Maltoheptaose  (cytosol)
   Genes: 349741_23_peg_1922

21. L-fucose isomerase, EC 5.3.1.3
   L-fucose <=> L-Fuculose  (cytosol)
   Genes: 349741_23_peg_2171

22. L-fuculokinase, EC 2.7.1.51
   ATP-energy + L-Fuculose => ADP + L-Fucose 1-phosphate + H+  (cytosol)
   Genes: 349741_23_peg_2169

23. Maltose O-acetyltransferase, EC 2.3.1.79
   Acetyl-CoA + Maltose <=> Acetyl-maltose + CoA  (cytosol)
   Genes: 349741_23_peg_748

24. 2-Oxobutanoate formate lyase, EC 2.3.1, 2.3.1.54
   2-Oxobutanoate + CoA => Formate + Propionyl-CoA  (cytosol)
   Genes: 349741_23_peg_1827

25. Phosphate acetyltransferase, EC 2.3.1.222, 2.3.1.8
   phosphate + Propionyl-CoA => CoA + Propanoyl phosphate  (cytosol)

26. Propionate kinase, EC 2.7.2.15
   ADP + Propanoyl phosphate <=> ATP-energy + Propionate  (cytosol)

27. Phosphofructokinase, EC 2.7.1.11, 2.7.1.144, 2.7.1.56
   ATP-energy + D-Tagatose 6-phosphate => ADP + H+ + D-Tagatose 1,6-biphosphate  (cytosol)
   Genes: 349741_23_peg_1750 or 349741_23_peg_1978 or 349741_23_peg_252

28. Ribokinase, EC 2.7.1.15
   ATP-energy + D-ribose => ADP + H+ + Alpha-D-ribose 5-phosphate  (cytosol)
   Genes: 349741_23_peg_2271

29. Deoxyribokinase, EC 2.7.1.15
   ATP-energy + 2-deoxy-D-ribose => 2-deoxy-D-ribose 5-phosphate(2-) + ADP + H+  (cytosol)
   Genes: 349741_23_peg_2271

30. Hexokinase (D-Fructose:ATP), EC 2.7.1.1, 2.7.1.4
   ATP-energy + D-Fructose => ADP + D-Fructose 6-phosphate + H+  (cytosol)

31. Phosphoglycolate Phosphatase, EC 3.1.3.18
   2-phosphonatoglycolate(3-) + H2O => Glycolate + phosphate  (cytosol)
   Genes: 349741_23_peg_843 or 349741_23_peg_217 or 349741_23_peg_871 or 349741_23_peg_1727

32. Glycolate oxidase
   Glycolate + Ubiquinone-8 => Glyoxylate + Ubiquinol-8  (cytosol)
   Genes: 349741_23_peg_1731

33. Glycolate oxidase
   Glycolate + Menaquinone 8 => Glyoxylate + Menaquinol 8  (cytosol)
   Genes: 349741_23_peg_1731

34. Glycolate oxidase
   2-Demethylmenaquinone 8 + Glycolate => 2-Demethylmenaquinol 8 + Glyoxylate  (cytosol)
   Genes: 349741_23_peg_1731

35. Methylmalonyl-CoA epimerase, EC 5.1.99.1
   (R)-methylmalonyl-CoA(5-) <=> (S)-Methylmalonyl Coenzyme A  (cytosol)
   Genes: 349741_23_peg_242

36. Methylmalonyl Coenzyme A Decarboxylase, EC 4.1.1.41, 4.1.1.9
   H+ + (S)-Methylmalonyl Coenzyme A => CO2 + Propionyl-CoA  (cytosol)

Subsystem: Alternate Carbon Metabolism